superpathway of chorismate metabolism in Campylobacter volucris LMG 24379
Subsystem of KBase model GCF_000816345.1, a genome-scale metabolic model of Campylobacter volucris LMG 24379. It holds 4 reactions and 1 gene.
The model file names no subsystems; reactions are grouped by the subsystem or pathway that their identifiers have in BiGG, VMH, KEGG or MetaCyc, so a group may be only a fragment of its pathway.

reaction | equation | compartment | EC | gene rule | PMID
GTP 7,8-8,9-dihydrolase | H2O + GTP → Formate + H+ + 7,8-Dihydroneopterin 3'-triphosphate | cytosol | 3.5.4.16 | CVOL_RS07350 | -
1,4-dihydroxy-2-naphthoate octaprenyltransferase | 1-4-Dihydroxy-2-naphthoate + Farnesylfarnesylgeraniol → CO2 + PPi + 2-Demethylmenaquinol 8 | cytosol | 2.5.1.74 | - | -
2-Octaprenyl-6-methoxy-benzoquinol methylase | S-Adenosyl-L-methionine + 2-Octaprenyl-6-methoxy-1,4-benzoquinol → S-Adenosyl-homocysteine + H+ + 2-Octaprenyl3-methyl-6-methoxy- 1,4-benzoquinol | cytosol | 2.1.1.201 | - | -
5-demethylubiquinone-8 methyltransferase | S-Adenosyl-L-methionine + 2-Octaprenyl-3-methyl-5-hydroxy-6-methoxy-1,4-benzoquinol → S-Adenosyl-homocysteine + H+ + Ubiquinol-8 | cytosol | 2.1.1.64 | - | -